One subsystem of Path2Models BMID000000140235, a genome-scale metabolic model of Bdellovibrio bacteriovorus (strain ATCC 15356 / DSM 50701 / NCIB 9529 / HD100): 9 reactions and 5 genes.
The model assigns no subsystems; reactions are grouped by the KEGG pathway of their KEGG reaction, so a group may be only a fragment of its pathway. Arrows are two-way because the pipeline did not curate directions.

reaction | equation | compartment | EC | gene rule | PMID
ATP:FMN adenylyltransferase | H(+) + ATP + flavin mononucleotide <=> diphosphate(3-) + FAD | intracellular | 2.7.7.2 | BD_RS06830 [Bd1507] | -
GTP 7,8-8,9-dihydrolase (diphosphate-forming) | 3 H2O + GTP <=> 2 H(+) + diphosphate(3-) + formate + 2,5-diamino-4-hydroxy-6-(5-phosphonatoribosylamino)pyrimidine(3-) | intracellular | 3.5.4.25 | ribB [Bd3038] | -
2,5-Diamino-6-hydroxy-4-(5-phosphoribosylamino)-pyrimidine 2-aminohydrolase | H(+) + H2O + 2,5-diamino-4-hydroxy-6-(5-phosphonatoribosylamino)pyrimidine(3-) <=> NH4(+) + 5-amino-6-(5-phospho-D-ribosylamino)uracil | intracellular | 3.5.4.26 | ribD [Bd3542] | -
5-amino-6-(5-phosphoribitylamino)uracil:NADP+ 1'-oxidoreductase | H(+) + 5-amino-6-(5-phospho-D-ribosylamino)uracil + NADPH <=> 5-amino-6-(5-phospho-D-ribitylamino)uracil + NADP(+) | intracellular | 1.1.1.193 | ribD [Bd3542] | -
D-ribulose 5-phosphate formate-lyase (L-3,4-dihydroxybutan-2-one 4-phosphate-forming) | H(+) + 1-deoxy-L-glycero-tetrulose 4-phosphate + formate <=> D-ribulose 5-phosphate(2-) | intracellular | 4.1.99.12 | ribB [Bd3038] | -
ATP:riboflavin 5'-phosphotransferase | H(+) + flavin mononucleotide + ADP <=> riboflavin + ATP | intracellular | 2.7.1.26 | BD_RS06830 [Bd1507] | -
6,7-Dimethyl-8-(1-D-ribityl)lumazine:6,7-dimethyl-8-(1-D-ribityl)lumazine 2,3-butanediyltransferase | H(+) + riboflavin + 5-amino-6-(D-ribitylamino)uracil <=> H(+) + 2 6,7-dimethyl-8-(1-D-ribityl)lumazine | intracellular | 2.5.1.9 | BD_RS13935 [Bd3039] | -
5-amino-6-(D-ribitylamino)uracil butanedionetransferase | H(+) + 6,7-dimethyl-8-(1-D-ribityl)lumazine + 2 H2O + phosphate <=> H(+) + 1-deoxy-L-glycero-tetrulose 4-phosphate + 5-amino-6-(D-ribitylamino)uracil | intracellular | 2.5.1.78, 2.5.1.9 | ribH [Bd3037] | -
CTP:riboflavin 5'-phosphotransferase | H(+) + CDP + flavin mononucleotide <=> riboflavin + CTP(3-) | intracellular | 2.7.1.161 | BD_RS06830 [Bd1507] | -

Genes: ribB, BD_RS06830, ribD, ribH, BD_RS13935

Subsystem: Riboflavin metabolism